Model Exported from COBRA Toolbox (emilpaulitz/PCM): galactolipid synthesis, prokaryotic pathway
Organism: an organism or community that the file does not name
27 reactions and 4 genes.

1. monogalactosyldiacylglycerol synthase (MGDGS_h1), EC 2.4.1.46
   UDP-alpha-D-galactose [chloroplast] + [GL0201] DG(16:0/16:0) [chloroplastMembrane] → Uridine diphosphate [chloroplast] + H+, proton [chloroplast] + [GL0501] MGDG(16:0/16:0) [chloroplastMembrane]
   Evidence: PMID 11553816

2. palmitoyl-(glycerolipid) 7-desaturase (FAD5_h1), EC 1.14.19.42
   O2, oxygen [chloroplast] + 2 H+, proton [chloroplast] + 2 Reduced ferredoxin [chloroplast] + [GL0501] MGDG(16:0/16:0) [chloroplastMembrane] → 2 H2O, water [chloroplast] + 2 Oxidized ferredoxin [chloroplast] + [GL0501] MGDG(16:0/16:1(7Z)) [chloroplastMembrane]
   Genes: ATCol_0_3G24410
   Evidence: PMID 15579662

3. palmitoyl-(glycerolipid) 7-desaturase (FAD5_h2), EC 1.14.19.42
   O2, oxygen [chloroplast] + 2 H+, proton [chloroplast] + 2 Reduced ferredoxin [chloroplast] + [GL0501] MGDG(16:0/16:1(7Z)) [chloroplastMembrane] → 2 H2O, water [chloroplast] + 2 Oxidized ferredoxin [chloroplast] + [GL0501] MGDG(16:1(7Z)/16:1(7Z)) [chloroplastMembrane]
   Genes: ATCol_0_3G24410
   Evidence: PMID 15579662

4. omega-6 fatty acid desaturase, chloroplastic (FAD6_h1), EC 1.14.19.23
   O2, oxygen [chloroplast] + 2 H+, proton [chloroplast] + 2 Reduced ferredoxin [chloroplast] + [GL0501] MGDG(16:1(7Z)/16:1(7Z)) [chloroplastMembrane] → 2 H2O, water [chloroplast] + 2 Oxidized ferredoxin [chloroplast] + [GL0501] MGDG(16:1(7Z)/16:2(7Z,10Z)) [chloroplastMembrane]
   Genes: ATCol_0_4G42120

5. omega-6 fatty acid desaturase, chloroplastic (FAD6_h2), EC 1.14.19.23
   O2, oxygen [chloroplast] + 2 H+, proton [chloroplast] + 2 Reduced ferredoxin [chloroplast] + [GL0501] MGDG(16:1(7Z)/16:2(7Z,10Z)) [chloroplastMembrane] → 2 H2O, water [chloroplast] + 2 Oxidized ferredoxin [chloroplast] + [GL0501] MGDG(16:2(7Z,10Z)/16:2(7Z,10Z)) [chloroplastMembrane]
   Genes: ATCol_0_4G42120

6. sn-2 acyl-lipid omega-3 desaturase, chloroplastic (FAD7_8_h1), EC 1.14.19.35
   O2, oxygen [chloroplast] + 2 H+, proton [chloroplast] + 2 Reduced ferredoxin [chloroplast] + [GL0501] MGDG(16:2(7Z,10Z)/16:2(7Z,10Z)) [chloroplastMembrane] → 2 H2O, water [chloroplast] + 2 Oxidized ferredoxin [chloroplast] + [GL0501] MGDG(16:2(7Z,10Z)/16:3(7Z,10Z,13Z)) [chloroplastMembrane]
   Genes: ATCol_0_3G19540 or ATCol_0_5G14150
   Evidence: PMID 15545277

7. digalactosyldiacylglycerol synthase (DGDGS_h3), EC 2.4.1.241
   UDP-alpha-D-galactose [chloroplast] + [GL0501] MGDG(16:1(7Z)/16:1(7Z)) [chloroplastMembrane] → Uridine diphosphate [chloroplast] + H+, proton [chloroplast] + [GL0501] DGDG(16:1(7Z)/16:1(7Z)) [chloroplastMembrane]

8. palmitoyl-(glycerolipid) 7-desaturase (FAD5_h3), EC 1.14.19.42
   O2, oxygen [chloroplast] + 2 H+, proton [chloroplast] + 2 Reduced ferredoxin [chloroplast] + [GL0501] MGDG(18:1(9Z)/16:0), prokaryotic [chloroplastMembrane] → 2 H2O, water [chloroplast] + 2 Oxidized ferredoxin [chloroplast] + [GL0501] MGDG(18:1(9Z)/16:1(7Z)), prokaryotic [chloroplastMembrane]
   Genes: ATCol_0_3G24410
   Evidence: PMID 15579662

9. omega-6 fatty acid desaturase, chloroplastic (FAD6_h3), EC 1.14.19.23
   O2, oxygen [chloroplast] + 2 H+, proton [chloroplast] + 2 Reduced ferredoxin [chloroplast] + [GL0501] MGDG(18:1(9Z)/16:1(7Z)), prokaryotic [chloroplastMembrane] → 2 H2O, water [chloroplast] + 2 Oxidized ferredoxin [chloroplast] + [GL0501] MGDG(18:2(9Z,12Z)/16:1(7Z)), prokaryotic [chloroplastMembrane]
   Genes: ATCol_0_4G42120

10. omega-6 fatty acid desaturase, chloroplastic (FAD6_h5), EC 1.14.19.23
   O2, oxygen [chloroplast] + 2 H+, proton [chloroplast] + 2 Reduced ferredoxin [chloroplast] + [GL0501] MGDG(18:2(9Z,12Z)/16:1(7Z)), prokaryotic [chloroplastMembrane] → 2 H2O, water [chloroplast] + 2 Oxidized ferredoxin [chloroplast] + [GL0501] MGDG(18:2(9Z,12Z)/16:2(7Z,10Z)), prokaryotic [chloroplastMembrane]
   Genes: ATCol_0_4G42120

11. sn-2 acyl-lipid omega-3 desaturase, chloroplastic (FAD7_8_h3), EC 1.14.19.35
   O2, oxygen [chloroplast] + 2 H+, proton [chloroplast] + 2 Reduced ferredoxin [chloroplast] + [GL0501] MGDG(18:2(9Z,12Z)/16:2(7Z,10Z)), prokaryotic [chloroplastMembrane] → 2 H2O, water [chloroplast] + 2 Oxidized ferredoxin [chloroplast] + [GL0501] MGDG(18:2(9Z,12Z)/16:3(7Z,10Z,13Z)), prokaryotic [chloroplastMembrane]
   Genes: ATCol_0_3G19540 or ATCol_0_5G14150
   Evidence: PMID 15545277

12. sn-2 acyl-lipid omega-3 desaturase, chloroplastic (FAD7_8_h5), EC 1.14.19.35
   O2, oxygen [chloroplast] + 2 H+, proton [chloroplast] + 2 Reduced ferredoxin [chloroplast] + [GL0501] MGDG(18:2(9Z,12Z)/16:3(7Z,10Z,13Z)), prokaryotic [chloroplastMembrane] → 2 H2O, water [chloroplast] + 2 Oxidized ferredoxin [chloroplast] + [GL0501] MGDG(18:3(9Z,12Z,15Z)/16:3(7Z,10Z,13Z)), prokaryotic [chloroplastMembrane]
   Genes: ATCol_0_3G19540 or ATCol_0_5G14150
   Evidence: PMID 15545277

13. sn-2 acyl-lipid omega-3 desaturase, chloroplastic (FAD7_8_h4), EC 1.14.19.35
   O2, oxygen [chloroplast] + 2 H+, proton [chloroplast] + 2 Reduced ferredoxin [chloroplast] + [GL0501] MGDG(18:2(9Z,12Z)/16:2(7Z,10Z)), prokaryotic [chloroplastMembrane] → 2 H2O, water [chloroplast] + 2 Oxidized ferredoxin [chloroplast] + [GL0501] MGDG(18:3(9Z,12Z,15Z)/16:2(7Z,10Z)), prokaryotic [chloroplastMembrane]
   Genes: ATCol_0_3G19540 or ATCol_0_5G14150
   Evidence: PMID 15545277

14. sn-2 acyl-lipid omega-3 desaturase, chloroplastic (FAD7_8_h6), EC 1.14.19.35
   O2, oxygen [chloroplast] + 2 H+, proton [chloroplast] + 2 Reduced ferredoxin [chloroplast] + [GL0501] MGDG(18:3(9Z,12Z,15Z)/16:2(7Z,10Z)), prokaryotic [chloroplastMembrane] → 2 H2O, water [chloroplast] + 2 Oxidized ferredoxin [chloroplast] + [GL0501] MGDG(18:3(9Z,12Z,15Z)/16:3(7Z,10Z,13Z)), prokaryotic [chloroplastMembrane]
   Genes: ATCol_0_3G19540 or ATCol_0_5G14150
   Evidence: PMID 15545277

15. omega-6 fatty acid desaturase, chloroplastic (FAD6_h4), EC 1.14.19.23
   O2, oxygen [chloroplast] + 2 H+, proton [chloroplast] + 2 Reduced ferredoxin [chloroplast] + [GL0501] MGDG(18:1(9Z)/16:1(7Z)), prokaryotic [chloroplastMembrane] → 2 H2O, water [chloroplast] + 2 Oxidized ferredoxin [chloroplast] + [GL0501] MGDG(18:1(9Z)/16:2(7Z,10Z)), prokaryotic [chloroplastMembrane]
   Genes: ATCol_0_4G42120

16. omega-6 fatty acid desaturase, chloroplastic (FAD6_h6), EC 1.14.19.23
   O2, oxygen [chloroplast] + 2 H+, proton [chloroplast] + 2 Reduced ferredoxin [chloroplast] + [GL0501] MGDG(18:1(9Z)/16:2(7Z,10Z)), prokaryotic [chloroplastMembrane] → 2 H2O, water [chloroplast] + 2 Oxidized ferredoxin [chloroplast] + [GL0501] MGDG(18:2(9Z,12Z)/16:2(7Z,10Z)), prokaryotic [chloroplastMembrane]
   Genes: ATCol_0_4G42120

17. omega-6 fatty acid desaturase, chloroplastic (FAD6_h7), EC 1.14.19.23
   O2, oxygen [chloroplast] + 2 H+, proton [chloroplast] + 2 Reduced ferredoxin [chloroplast] + [GL0501] MGDG(16:0/16:1(7Z)) [chloroplastMembrane] → 2 H2O, water [chloroplast] + 2 Oxidized ferredoxin [chloroplast] + [GL0501] MGDG(16:0/16:2(7Z,10Z)) [chloroplastMembrane]
   Genes: ATCol_0_4G42120

18. sn-2 acyl-lipid omega-3 desaturase, chloroplastic (FAD7_8_h2), EC 1.14.19.35
   O2, oxygen [chloroplast] + 2 H+, proton [chloroplast] + 2 Reduced ferredoxin [chloroplast] + [GL0501] MGDG(16:0/16:2(7Z,10Z)) [chloroplastMembrane] → 2 H2O, water [chloroplast] + 2 Oxidized ferredoxin [chloroplast] + [GL0501] MGDG(16:0/16:3(7Z,10Z,13Z)) [chloroplastMembrane]
   Genes: ATCol_0_3G19540 or ATCol_0_5G14150
   Evidence: PMID 15545277

19. omega-6 fatty acid desaturase, chloroplastic (FAD6_h10), EC 1.14.19.23
   O2, oxygen [chloroplast] + 2 H+, proton [chloroplast] + 2 Reduced ferredoxin [chloroplast] + [GL0501] DGDG(18:1(9Z)/16:0), prokaryotic [chloroplastMembrane] → 2 H2O, water [chloroplast] + 2 Oxidized ferredoxin [chloroplast] + [GL0501] DGDG(18:2(9Z,12Z)/16:0), prokaryotic [chloroplastMembrane]
   Genes: ATCol_0_4G42120

20. sn-2 acyl-lipid omega-3 desaturase, chloroplastic (FAD7_8_h8), EC 1.14.19.35
   O2, oxygen [chloroplast] + 2 H+, proton [chloroplast] + 2 Reduced ferredoxin [chloroplast] + [GL0501] DGDG(18:2(9Z,12Z)/16:0), prokaryotic [chloroplastMembrane] → 2 H2O, water [chloroplast] + 2 Oxidized ferredoxin [chloroplast] + [GL0501] DGDG(18:3(9Z,12Z,15Z)/16:0), prokaryotic [chloroplastMembrane]
   Genes: ATCol_0_3G19540 or ATCol_0_5G14150
   Evidence: PMID 15545277

21. omega-6 fatty acid desaturase, chloroplastic (FAD6_h11), EC 1.14.19.23
   O2, oxygen [chloroplast] + 2 H+, proton [chloroplast] + 2 Reduced ferredoxin [chloroplast] + [GL0501] DGDG(18:1(9Z)/16:2(7Z,10Z)), prokaryotic [chloroplastMembrane] → 2 H2O, water [chloroplast] + 2 Oxidized ferredoxin [chloroplast] + [GL0501] DGDG(18:2(9Z,12Z)/16:2(7Z,10Z)), prokaryotic [chloroplastMembrane]
   Genes: ATCol_0_4G42120

22. sn-2 acyl-lipid omega-3 desaturase, chloroplastic (FAD7_8_h9), EC 1.14.19.35
   O2, oxygen [chloroplast] + 2 H+, proton [chloroplast] + 2 Reduced ferredoxin [chloroplast] + [GL0501] DGDG(18:2(9Z,12Z)/16:2(7Z,10Z)), prokaryotic [chloroplastMembrane] → 2 H2O, water [chloroplast] + 2 Oxidized ferredoxin [chloroplast] + [GL0501] DGDG(18:3(9Z,12Z,15Z)/16:2(7Z,10Z)), prokaryotic [chloroplastMembrane]
   Genes: ATCol_0_3G19540 or ATCol_0_5G14150
   Evidence: PMID 15545277

23. omega-6 fatty acid desaturase, chloroplastic (FAD6_h8), EC 1.14.19.23
   O2, oxygen [chloroplast] + 2 H+, proton [chloroplast] + 2 Reduced ferredoxin [chloroplast] + [GL0501] DGDG(16:1(7Z)/16:1(7Z)) [chloroplastMembrane] → 2 H2O, water [chloroplast] + 2 Oxidized ferredoxin [chloroplast] + [GL0501] DGDG(16:1(7Z)_16:2(7Z,10Z)) [chloroplastMembrane]
   Genes: ATCol_0_4G42120

24. omega-6 fatty acid desaturase, chloroplastic (FAD6_h9), EC 1.14.19.23
   O2, oxygen [chloroplast] + 2 H+, proton [chloroplast] + 2 Reduced ferredoxin [chloroplast] + [GL0501] DGDG(16:1(7Z)_16:2(7Z,10Z)) [chloroplastMembrane] → 2 H2O, water [chloroplast] + 2 Oxidized ferredoxin [chloroplast] + [GL0501] DGDG(16:2(7Z,10Z)/16:2(7Z,10Z)) [chloroplastMembrane]
   Genes: ATCol_0_4G42120

25. sn-2 acyl-lipid omega-3 desaturase, chloroplastic (FAD7_8_h7), EC 1.14.19.35
   O2, oxygen [chloroplast] + 2 H+, proton [chloroplast] + 2 Reduced ferredoxin [chloroplast] + [GL0501] DGDG(16:2(7Z,10Z)/16:2(7Z,10Z)) [chloroplastMembrane] → 2 H2O, water [chloroplast] + 2 Oxidized ferredoxin [chloroplast] + [GL0501] DGDG(16:2(7Z,10Z)/16:3(7Z,10Z,13Z)) [chloroplastMembrane]
   Genes: ATCol_0_3G19540 or ATCol_0_5G14150
   Evidence: PMID 15545277

26. sn-2 acyl-lipid omega-3 desaturase, chloroplastic (FAD7_8_h10), EC 1.14.19.35
   O2, oxygen [chloroplast] + 2 H+, proton [chloroplast] + 2 Reduced ferredoxin [chloroplast] + [GL0501] DGDG(18:2(9Z,12Z)/16:3(7Z,10Z,13Z)), prokaryotic [chloroplastMembrane] → 2 H2O, water [chloroplast] + 2 Oxidized ferredoxin [chloroplast] + [GL0501] DGDG(18:3(9Z,12Z,15Z)/16:3(7Z,10Z,13Z)), prokaryotic [chloroplastMembrane]
   Genes: ATCol_0_3G19540 or ATCol_0_5G14150
   Evidence: PMID 15545277

27. monogalactosyldiacylglycerol synthase (MGDGS_h2), EC 2.4.1.46
   UDP-alpha-D-galactose [chloroplast] + [GL0201] DG(18:1(9Z)/16:0), prokaryotic [chloroplastMembrane] → Uridine diphosphate [chloroplast] + H+, proton [chloroplast] + [GL0501] MGDG(18:1(9Z)/16:0), prokaryotic [chloroplastMembrane]
   Evidence: PMID 11553816

Genes: ATCol_0_3G24410, ATCol_0_4G42120, ATCol_0_3G19540, ATCol_0_5G14150